Pyruvate metabolism in Kytococcus sedentarius DSM 20547
Subsystem of KBase model GCF_000023925.1, a genome-scale metabolic model of Kytococcus sedentarius DSM 20547. It holds 8 reactions and 11 genes.
The model file names no subsystems; reactions are grouped by the subsystem or pathway that their identifiers have in BiGG, VMH, KEGG or MetaCyc, so a group may be only a fragment of its pathway.

reaction | equation | compartment | EC | gene rule | PMID
rxn01053_c0: (S)-lactaldehyde:NAD+ oxidoreductase | H2O + NAD + L-Lactaldehyde <=> NADH + 2 H+ + L-Lactate | cytosol | 1.2.1.-, 1.2.1.21, 1.2.1.22 | KSED_RS02120 | -
rxn00145_c0: (S)-Lactate:ferricytochrome-c 2-oxidoreductase | 2 Cytochrome c3+ + L-Lactate <=> Pyruvate + 2 H+ + 2 Cytochrome c2+ | cytosol | 1.1.2.3 | KSED_RS01445 | -
rxn00147_c0: ATP:pyruvate,water phosphotransferase | H2O + ATP + Pyruvate => Phosphate + AMP + Phosphoenolpyruvate + 3 H+ | cytosol | 2.7.9.2 | KSED_RS11560 and KSED_RS12795 | -
rxn00151_c0: ATP:pyruvate,phosphate phosphotransferase | ATP + Phosphate + Pyruvate <=> PPi + AMP + Phosphoenolpyruvate + 2 H+ | cytosol | 2.7.9.1 | KSED_RS08600 | -
rxn00227_c0: Acetyl phosphate phosphohydrolase | H2O + Acetylphosphate => Phosphate + Acetate + H+ | cytosol | 3.6.1.7 | KSED_RS05335 | -
rxn00161_c0: (S)-Malate:NADP+ oxidoreductase(oxaloacetate-decarboxylating) | NADP + L-Malate => NADPH + CO2 + Pyruvate | cytosol | 1.1.1.40 | KSED_RS05115 | -
rxn01274_c0: (R)-S-Lactoylglutathione hydrolase | H2O + (R)-S-Lactoylglutathione => GSH + H+ + D-Lactate | cytosol | 3.1.2.6 | KSED_RS10440 and KSED_RS07445 | -
rxn01834_c0: (R)-S-Lactoylglutathione methylglyoxal-lyase (isomerizing) | (R)-S-Lactoylglutathione <=> GSH + 2-Oxopropanal | cytosol | 4.4.1.5 | KSED_RS12905 and KSED_RS09980 | -